AGORA2 Klebsiella pneumoniae KCTC 2242: Starch and sucrose metabolism
Organism: Klebsiella pneumoniae KCTC 2242
26 reactions and 35 genes.
Reactions are grouped by the subsystem they have in other AGORA2 strains.

- cellobiose + H2O → 2 D-glucose in the cytoplasm. 1,4-beta-D-Glucan glucohydrolase (EC 3.2.1.21), encoded by KPN2242_RS13260 or WP_004899493.1 or KPN2242_RS19170 or KPN2242_RS20080 or WP_004174521.1. MetaNetX MNXR6106.
- H2O + alpha-Methyl-D-glucoside ⇌ D-glucose + methanol in the cytoplasm. beta-glucosidase (methyl-alpha-D-glucoside) (EC 3.2.1.21), encoded by WP_004174521.1 or KPN2242_RS20080 or KPN2242_RS19170 or WP_004899493.1 or KPN2242_RS13260. MetaNetX MNXR94312.
- H2O + beta-Methylglucoside ⇌ D-glucose + methanol in the cytoplasm. beta-glucosidase (EC 3.2.1.21), encoded by WP_004899493.1 or KPN2242_RS19170 or WP_004174521.1 or KPN2242_RS20080 or KPN2242_RS13260. MetaNetX MNXR94313.
- 2 Sucrose ⇌ 1F-beta-D-Fructosylsucrose + D-glucose in the cytoplasm. Sucrose:sucrose 1F-beta-D-fructosyltransferase, encoded by KPN2242_RS08305 or WP_014599117.1.
- ATP + cellobiose → 6-Phospho-beta-D-glucosyl-(1,4)-D-glucose + ADP + H+ in the cytoplasm. beta-glucoside kinase, cellobiose kinase, encoded by WP_004224096.1 or KPN2242_RS09010. MetaNetX MNXR26477.
- H2O + Sucrose 6-phosphate → D-Fructose + D-Glucose 6-phosphate in the cytoplasm. beta-fructofuranosidase (EC 3.2.1.26), no gene assigned. MetaNetX MNXR82862.
- D-Glucose 6-phosphate + UDPglucose → H+ + alpha,alpha-Trehalose 6-phosphate + UDP in the cytoplasm. alpha,alpha-trehalose-phosphate synthase (UDP-forming) (EC 2.4.1.15), encoded by KPN2242_RS15575. MetaNetX MNXR69996.
- H2O + alpha,alpha-Trehalose 6-phosphate → D-Glucose 6-phosphate + D-glucose in the cytoplasm. trehalose-6-phosphate hydrolase (EC 3.2.1.93), encoded by KPN2242_RS01410. MetaNetX MNXR93690.
- H2O + alpha,alpha-Trehalose 6-phosphate → phosphate + Trehalose in the cytoplasm. trehalose-phosphatase (EC 3.1.3.12), encoded by KPN2242_RS15580. MetaNetX MNXR5121.
- Trehalose ⇌ Maltose in the cytoplasm. maltose trehalose isomerase (EC 5.4.99.16), encoded by KPN2242_RS12630. MetaNetX MNXR3648.
- Maltose + maltotriose → D-glucose + Maltotetraose in the cytoplasm. Amylomaltase (maltotriose) (EC 2.4.1.25), encoded by KPN2242_RS22930. MetaNetX MNXR94163.
- Maltose + Maltotetraose → D-glucose + maltopentaose in the cytoplasm. Amylomaltase (maltotetraose) (EC 2.4.1.25), encoded by KPN2242_RS22930. MetaNetX MNXR94164.
- Maltose + maltopentaose → D-glucose + Maltohexaose in the cytoplasm. Amylomaltase (maltopentaose) (EC 2.4.1.25), encoded by KPN2242_RS22930. MetaNetX MNXR94165.
- Maltose + Maltohexaose → D-glucose + maltoheptaose in the cytoplasm. Amylomaltase (maltohexaose) (EC 2.4.1.25), encoded by KPN2242_RS22930. MetaNetX MNXR94166.
- maltoheptaose + phosphate ⇌ D-Glucose 1-phosphate + Maltohexaose in the cytoplasm. Maltodextrin phosphorylase (maltoheptaose) (EC 2.4.1.1), encoded by WP_004151407.1 or KPN2242_RS22935. MetaNetX MNXR39736.
- 3-Phospho-D-glyceroyl phosphate + D-Glucose 1-phosphate → 3-Phospho-D-glycerate + Alpha-D-Glucose 1,6-bisphosphate in the cytoplasm. 3 phospho D glyceroyl phosphate alpha D glucose 1 phosphate 6 phosphotransferase, encoded by KPN2242_RS25060 or KPN2242_RS25215.
- 2 D-Glucose 1-phosphate + H+ → Alpha-D-Glucose 1,6-bisphosphate + D-glucose in the cytoplasm. D Glucose 1 phosphate D glucose 1 phosphate 6 phosphotransferase irreversible, encoded by WP_002921921.1.
- maltopentaose + phosphate ⇌ D-Glucose 1-phosphate + Maltotetraose in the cytoplasm. Maltodextrin phosphorylase (maltopentaose) (EC 2.4.1.1), encoded by KPN2242_RS22935 or WP_004151407.1. MetaNetX MNXR83380.
- Maltohexaose + phosphate ⇌ D-Glucose 1-phosphate + maltopentaose in the cytoplasm. Maltodextrin phosphorylase (maltohexaose) (EC 2.4.1.1), encoded by KPN2242_RS22935 or WP_004151407.1. MetaNetX MNXR39735.
- H2O + Maltose → 2 D-glucose in the cytoplasm. Alpha-Glucosidase (EC 3.2.1.20), encoded by KPN2242_RS07495 or WP_004900790.1 or WP_004223816.1 or WP_004147293.1 or KPN2242_RS04370. KEGG R00028; MetaNetX MNXR101350.
- Acetyl-CoA + Maltose ⇌ Acetyl-maltose + CoA in the cytoplasm. maltose O-acetyltransferase (EC 2.3.1.79), encoded by KPN2242_RS04870 or WP_002892030.1. MetaNetX MNXR3392.
- H2O + Trehalose → 2 D-glucose in the cytoplasm. Alpha, Alpha-Trehalase (EC 3.2.1.28), encoded by KPN2242_RS15095 or KPN2242_RS23345. KEGG R06103; MetaNetX MNXR95163.
- ADP alpha-D-glucoside(2-) → ADP + Glycogen + H+ in the cytoplasm. glycogen synthase (ADPGlc) (EC 2.4.1.21), encoded by KPN2242_RS22970. MetaNetX MNXR80378.
- Glycogen + phosphate → D-Glucose 1-phosphate in the cytoplasm. glycogen phosphorylase, encoded by KPN2242_RS22935 or WP_004151407.1 or KPN2242_RS22965 or WP_002920561.1. MetaNetX MNXR93939.
- H2O + Maltose 6-phosphate → D-Glucose 6-phosphate + D-glucose in the cytoplasm. maltose-6-phosphate hydrolase (EC 3.2.1.122), encoded by KPN2242_RS11845 or KPN2242_RS24530 or KPN2242_RS24155. MetaNetX MNXR93691.
- H2O + UDPglucose → D-Glucose 1-phosphate + 2 H+ + UMP in the cytoplasm. UDPglucose Pyrophosphohydrolase (EC 3.6.1.45, 3.6.1.8, 3.6.1.9), encoded by KPN2242_RS04985. KEGG R00287; MetaNetX MNXR105070.